EC_HMR_wBiomass (SysBioChalmers/EnzymeConstrained_humanModels): Chondroitin sulfate degradation
Organism: Homo sapiens
10 reactions.
The model file names no subsystems; reactions are grouped by the subsystem or pathway that their identifiers have in BiGG, VMH, KEGG or MetaCyc, so a group may be only a fragment of its pathway.

1. HMR_7501
   chondroitin sulfate A (GalNAc4S-GlcA) proteoglycan + H2O => L-serine + chondroitin sulfate A (GalNAc4S-GlcA), free chain  (lysosome)

2. HMR_7508
   chondroitin sulfate A (GalNAc4S-GlcA), degradation product 5 + 4 H2O => D-xylose + 2 galactose + glucuronate + sulfate  (lysosome)

3. HMR_7513
   chondroitin sulfate B - dermatan sulfate (IdoA2S-GalNAc4S) proteoglycan + H2O => L-serine + chondroitin sulfate B - dermatan sulfate (IdoA2S-GalNAc4S), free chain  (lysosome)

4. HMR_7525
   chondroitin sulfate C (GalNAc6S-GlcA) proteoglycan + H2O => L-serine + chondroitin sulfate C (GalNAc6S-GlcA), free chain  (lysosome)

5. HMR_7541
   chondroitin sulfate D (GlcNAc6S-GlcA2S) proteoglycan + H2O => L-serine + chondroitin sulfate D (GlcNAc6S-GlcA2S), free chain  (lysosome)

6. HMR_7545
   chondroitin sulfate D (GlcNAc6S-GlcA2S), degradation product 2 + H2O => chondroitin sulfate D (GlcNAc6S-GlcA2S), degradation product 3 + sulfate  (lysosome)

7. HMR_7550
   chondroitin sulfate D (GlcNAc6S-GlcA2S), degradation product 6 + H2O => chondroitin sulfate C (GalNAc6S-GlcA), degradation product 5 + sulfate  (lysosome)

8. HMR_7533
   chondroitin sulfate C (GalNAc6S-GlcA), degradation product 5 + 4 H2O => D-xylose + 2 galactose + glucuronate + sulfate  (lysosome)

9. HMR_7557
   chondroitin sulfate E (GalNAc4,6diS-GlcA) proteoglycan + H2O => L-serine + chondroitin sulfate E (GalNAc4,6diS-GlcA), free chain  (lysosome)

10. HMR_7567
   chondroitin sulfate E (GalNAc4,6diS-GlcA), degradation product 7 + 5 H2O => D-xylose + 2 galactose + glucuronate + 2 sulfate  (lysosome)